One subsystem of AAA027M14 (celawson87/reverseEcology), a genome-scale metabolic model of an organism or community that the file does not name: 3 reactions and 3 genes.
The model file names no subsystems; reactions are grouped by the subsystem or pathway that their identifiers have in BiGG, VMH, KEGG or MetaCyc, so a group may be only a fragment of its pathway.

1. L-1-Pyrroline-5-carboxylate:NAD+ oxidoreductase, EC 1.5.1.12
   2 H2O + NAD + 1-Pyrroline-5-carboxylate <=> NADH + L-Glutamate + H+  (cytosol)
   Genes: AAA027M14_CDS_2

2. L-Aspartic acid:oxygen oxidoreductase (deaminating), EC 1.4.3.16, 1.4.3.2
   H2O + O2 + L-Aspartate => NH3 + H2O2 + Oxaloacetate  (cytosol)
   Genes: AAA027M14_CDS_98

3. L-Citrulline:L-aspartate ligase (AMP-forming), EC 6.3.4.5
   ATP + L-Aspartate + Citrulline <=> PPi + AMP + L-Argininosuccinate  (cytosol)
   Genes: AAA027M14_CDS_252

Genes: AAA027M14_CDS_2, AAA027M14_CDS_98, AAA027M14_CDS_252

Subsystem: Alanine, aspartate and glutamate metabolism